Fatty acid degradation - Achromobacter sp. E1
KEGG pathway achm00071
Organism: Achromobacter sp. E1 (Prokaryotes > Bacteria > Betaproteobacteria > Achromobacter)
Derived from the reference map by orthology, which does not show that the pathway is active here.
Only part of this genome's gene assignments is listed here.
Class: Metabolism > Lipid metabolism

beta-Oxidation (module M00087, complete in this genome):
Step 1: Palmitoyl-CoA => trans-Hexadec-2-enoyl-CoA. Reaction R01279.
Step 2: trans-Hexadec-2-enoyl-CoA <=> (S)-3-Hydroxyhexadecanoyl-CoA. (S)-3-Hydroxyhexadecanoyl-CoA <=> trans-Hexadec-2-enoyl-CoA + H2O (R04738, EC 4.2.1.17). Catalysed by 3-hydroxyacyl-CoA dehydrogenase / enoyl-CoA hydratase / 3-hydroxybutyryl-CoA epimerase: V6V88_18365.
Step 3: (S)-3-Hydroxyhexadecanoyl-CoA <=> 3-Oxopalmitoyl-CoA. (S)-3-Hydroxyhexadecanoyl-CoA + NAD+ <=> 3-Oxopalmitoyl-CoA + NADH + H+ (R04737, EC 1.1.1.35). Catalysed by 3-hydroxyacyl-CoA dehydrogenase / enoyl-CoA hydratase / 3-hydroxybutyryl-CoA epimerase: V6V88_18365; 3-hydroxyacyl-CoA dehydrogenase: V6V88_18375.
Step 4: 3-Oxopalmitoyl-CoA <=> Tetradecanoyl-CoA + Acetyl-CoA. Tetradecanoyl-CoA + Acetyl-CoA <=> CoA + 3-Oxopalmitoyl-CoA (R03991, EC 2.3.1.16). Catalysed by acetyl-CoA acyltransferase: V6V88_15210.
Step 5: Tetradecanoyl-CoA => trans-Tetradec-2-enoyl-CoA. Reaction R03990.
Step 6: trans-Tetradec-2-enoyl-CoA <=> (S)-3-Hydroxytetradecanoyl-CoA. (S)-3-Hydroxytetradecanoyl-CoA <=> trans-Tetradec-2-enoyl-CoA + H2O (R04740, EC 4.2.1.17). Catalysed by 3-hydroxyacyl-CoA dehydrogenase / enoyl-CoA hydratase / 3-hydroxybutyryl-CoA epimerase: V6V88_18365.
Step 7: (S)-3-Hydroxytetradecanoyl-CoA <=> 3-Oxotetradecanoyl-CoA. (S)-3-Hydroxytetradecanoyl-CoA + NAD+ <=> 3-Oxotetradecanoyl-CoA + NADH (R04739, EC 1.1.1.35). Catalysed by 3-hydroxyacyl-CoA dehydrogenase / enoyl-CoA hydratase / 3-hydroxybutyryl-CoA epimerase: V6V88_18365; 3-hydroxyacyl-CoA dehydrogenase: V6V88_18375.
Step 8: 3-Oxotetradecanoyl-CoA <=> Lauroyl-CoA + Acetyl-CoA. Lauroyl-CoA + Acetyl-CoA <=> CoA + 3-Oxotetradecanoyl-CoA (R03858, EC 2.3.1.16). Catalysed by acetyl-CoA acyltransferase: V6V88_15210.
Step 9: Lauroyl-CoA => 2-trans-Dodecenoyl-CoA. Reaction R03857.
Step 10: 2-trans-Dodecenoyl-CoA <=> (S)-3-Hydroxydodecanoyl-CoA. (S)-3-Hydroxydodecanoyl-CoA <=> 2-trans-Dodecenoyl-CoA + H2O (R04170, EC 4.2.1.17). Catalysed by 3-hydroxyacyl-CoA dehydrogenase / enoyl-CoA hydratase / 3-hydroxybutyryl-CoA epimerase: V6V88_18365.
Step 11: (S)-3-Hydroxydodecanoyl-CoA <=> 3-Oxododecanoyl-CoA. (S)-3-Hydroxydodecanoyl-CoA + NAD+ <=> 3-Oxododecanoyl-CoA + NADH + H+ (R04741, EC 1.1.1.35). Catalysed by 3-hydroxyacyl-CoA dehydrogenase / enoyl-CoA hydratase / 3-hydroxybutyryl-CoA epimerase: V6V88_18365; 3-hydroxyacyl-CoA dehydrogenase: V6V88_18375.
Step 12: 3-Oxododecanoyl-CoA <=> Decanoyl-CoA + Acetyl-CoA. Decanoyl-CoA + Acetyl-CoA <=> CoA + 3-Oxododecanoyl-CoA (R04742, EC 2.3.1.16). Catalysed by acetyl-CoA acyltransferase: V6V88_15210.
Step 13: Decanoyl-CoA => trans-Dec-2-enoyl-CoA. Reaction R04754.
Step 14: trans-Dec-2-enoyl-CoA <=> (S)-Hydroxydecanoyl-CoA. (S)-Hydroxydecanoyl-CoA <=> trans-Dec-2-enoyl-CoA + H2O (R04744, EC 4.2.1.17). Catalysed by 3-hydroxyacyl-CoA dehydrogenase / enoyl-CoA hydratase / 3-hydroxybutyryl-CoA epimerase: V6V88_18365.
Step 15: (S)-Hydroxydecanoyl-CoA <=> 3-Oxodecanoyl-CoA. (S)-Hydroxydecanoyl-CoA + NAD+ <=> 3-Oxodecanoyl-CoA + NADH + H+ (R04743, EC 1.1.1.35). Catalysed by 3-hydroxyacyl-CoA dehydrogenase: V6V88_18375.
Step 16: 3-Oxodecanoyl-CoA <=> Octanoyl-CoA + Acetyl-CoA. Octanoyl-CoA + Acetyl-CoA <=> CoA + 3-Oxodecanoyl-CoA (R03778, EC 2.3.1.16). Catalysed by acetyl-CoA acyltransferase: V6V88_15210.
Step 17: Octanoyl-CoA => trans-Oct-2-enoyl-CoA. Reaction R03777.
Step 18: trans-Oct-2-enoyl-CoA <=> (S)-3-Hydroxyoctanoyl-CoA. (S)-3-Hydroxyoctanoyl-CoA <=> trans-Oct-2-enoyl-CoA + H2O (R04746, EC 4.2.1.17). Catalysed by 3-hydroxyacyl-CoA dehydrogenase / enoyl-CoA hydratase / 3-hydroxybutyryl-CoA epimerase: V6V88_18365.
Step 19: (S)-3-Hydroxyoctanoyl-CoA <=> 3-Oxooctanoyl-CoA. (S)-3-Hydroxyoctanoyl-CoA + NAD+ <=> 3-Oxooctanoyl-CoA + NADH + H+ (R04745, EC 1.1.1.35). Catalysed by 3-hydroxyacyl-CoA dehydrogenase / enoyl-CoA hydratase / 3-hydroxybutyryl-CoA epimerase: V6V88_18365; 3-hydroxyacyl-CoA dehydrogenase: V6V88_18375.
Step 20: 3-Oxooctanoyl-CoA <=> Hexanoyl-CoA + Acetyl-CoA. Hexanoyl-CoA + Acetyl-CoA <=> CoA + 3-Oxooctanoyl-CoA (R04747, EC 2.3.1.16). Catalysed by acetyl-CoA acyltransferase: V6V88_15210.
Step 21: Hexanoyl-CoA => trans-Hex-2-enoyl-CoA. Hexanoyl-CoA + FAD <=> trans-Hex-2-enoyl-CoA + FADH2 (R04751, EC 1.3.8.1). Catalysed by butyryl-CoA dehydrogenase: V6V88_12570.
Step 22: trans-Hex-2-enoyl-CoA <=> (S)-Hydroxyhexanoyl-CoA. (S)-Hydroxyhexanoyl-CoA <=> trans-Hex-2-enoyl-CoA + H2O (R04749, EC 4.2.1.17). Catalysed by 3-hydroxyacyl-CoA dehydrogenase / enoyl-CoA hydratase / 3-hydroxybutyryl-CoA epimerase: V6V88_18365.
Step 23: (S)-Hydroxyhexanoyl-CoA <=> 3-Oxohexanoyl-CoA. (S)-Hydroxyhexanoyl-CoA + NAD+ <=> 3-Oxohexanoyl-CoA + NADH + H+ (R04748, EC 1.1.1.35). Catalysed by 3-hydroxyacyl-CoA dehydrogenase / enoyl-CoA hydratase / 3-hydroxybutyryl-CoA epimerase: V6V88_18365; 3-hydroxyacyl-CoA dehydrogenase: V6V88_18375.
Step 24: 3-Oxohexanoyl-CoA <=> Butanoyl-CoA + Acetyl-CoA. Acetyl-CoA + Butanoyl-CoA <=> CoA + 3-Oxohexanoyl-CoA (R01177, EC 2.3.1.16, 2.3.1.9). Catalysed by acetyl-CoA C-acetyltransferase: V6V88_00485; acetyl-CoA acyltransferase: V6V88_15210.
Step 25: Butanoyl-CoA => Crotonoyl-CoA. Butanoyl-CoA + FAD <=> FADH2 + Crotonoyl-CoA (R01175, EC 1.3.8.1). Catalysed by butyryl-CoA dehydrogenase: V6V88_12570.
Step 26: Crotonoyl-CoA <=> (S)-3-Hydroxybutanoyl-CoA. (S)-3-Hydroxybutanoyl-CoA <=> Crotonoyl-CoA + H2O (R03026, EC 4.2.1.17). Catalysed by 3-hydroxyacyl-CoA dehydrogenase / enoyl-CoA hydratase / 3-hydroxybutyryl-CoA epimerase: V6V88_18365.
Step 27: (S)-3-Hydroxybutanoyl-CoA <=> Acetoacetyl-CoA. (S)-3-Hydroxybutanoyl-CoA + NAD+ <=> Acetoacetyl-CoA + NADH + H+ (R01975, EC 1.1.1.35). Catalysed by 3-hydroxyacyl-CoA dehydrogenase / enoyl-CoA hydratase / 3-hydroxybutyryl-CoA epimerase: V6V88_18365; 3-hydroxyacyl-CoA dehydrogenase: V6V88_18375.
Step 28: Acetoacetyl-CoA <=> Acetyl-CoA. 2 Acetyl-CoA <=> CoA + Acetoacetyl-CoA (R00238, EC 2.3.1.16, 2.3.1.9). Catalysed by acetyl-CoA C-acetyltransferase: V6V88_00485; acetyl-CoA acyltransferase: V6V88_15210.

Further reactions:
- Hexadecanoic acid <=> Palmitoyl-CoA. ATP + Hexadecanoic acid + CoA <=> AMP + Palmitoyl-CoA + Diphosphate (R01280, EC 6.2.1.3). Catalysed by long-chain-fatty-acid---CoA ligase: V6V88_15995.
- (S)-3-Hydroxybutanoyl-CoA <=> (R)-3-Hydroxybutanoyl-CoA (R03276, EC 5.1.2.3). Catalysed by 3-hydroxyacyl-CoA dehydrogenase / enoyl-CoA hydratase / 3-hydroxybutyryl-CoA epimerase: V6V88_18365.
- Primary alcohol <=> Aldehyde. Primary alcohol + NAD+ <=> Aldehyde + NADH + H+ (R00623, EC 1.1.1.1). Catalysed by alcohol dehydrogenase, propanol-preferring: V6V88_13845.
- Aldehyde <=> Fatty acid. Aldehyde + NAD+ + H2O <=> Fatty acid + NADH + H+ (R00631, EC 1.2.1.3). Catalysed by aldehyde dehydrogenase (NAD+): V6V88_24065.

Modules complete in this genome:
- beta-Oxidation, acyl-CoA synthesis (M00086)
- beta-Oxidation (M00087)
